One subsystem of Pelotomaculum_0 (cgj-tang/MAMBO_MCMC_run), a genome-scale metabolic model of Pelotomaculum thermopropionicum SI: 47 reactions and 43 genes.
The model file names no subsystems; reactions are grouped by the subsystem or pathway that their identifiers have in BiGG, VMH, KEGG or MetaCyc, so a group may be only a fragment of its pathway.

1. IMP diphosphate phospho D ribosyltransferase, EC 2.4.2.8
   PRPP + HYXN -> PPi + H+ + IMP  (cytosol_0)
   Genes: fig|370438.4.peg.2874

2. IMP:L-aspartate ligase (GDP-forming), EC 6.3.4.4
   GTP + L-Aspartate + IMP -> Phosphate + GDP + 2 H+ + Adenylosuccinate  (cytosol_0)
   Genes: fig|370438.4.peg.3220

3. N6 1 2 dicarboxyethylAMP AMP lyase fumarate forming, EC 4.3.2.2
   Adenylosuccinate <-> AMP + Fumarate  (cytosol_0)
   Genes: (fig|370438.4.peg.2868) or (fig|370438.4.peg.2868)

4. 1 5 Phosphoribosyl 5 amino 4 N succinocarboxamide imidazole AMP lyase, EC 4.3.2.2
   SAICAR <-> H+ + Fumarate + AICAR  (cytosol_0)
   Genes: (fig|370438.4.peg.2868) or (fig|370438.4.peg.2868)

5. 10 Formyltetrahydrofolate 5 phosphoribosyl 5 amino 4 imidazolecarboxamide formyltransferase, EC 2.1.2.3
   10-Formyltetrahydrofolate + AICAR <-> Tetrahydrofolate + FAICAR  (cytosol_0)
   Genes: (fig|370438.4.peg.2863) and (fig|370438.4.peg.2863)

6. 10 Formyltetrahydrofolate 5 phosphoribosylglycinamide formyltransferase, EC 2.1.2.2
   10-Formyltetrahydrofolate + GAR <-> H+ + Tetrahydrofolate + N-Formyl-GAR  (cytosol_0)
   Genes: (fig|370438.4.peg.2864) or (fig|370438.4.peg.2864)

7. 5 Phosphoribosylformylglycinamide L glutamine amido ligase ADP forming, EC 6.3.5.3
   H2O + ATP + L-Glutamine + N-Formyl-GAR -> ADP + Phosphate + L-Glutamate + H+ + 5'-Phosphoribosylformylglycinamidine  (cytosol_0)
   Genes: (fig|370438.4.peg.1621) and (fig|370438.4.peg.1622) and (fig|370438.4.peg.1621)

8. 2 Formamido N1 5 phosphoribosylacetamidine cyclo ligase ADP forming, EC 6.3.3.1
   ATP + 5'-Phosphoribosylformylglycinamidine <-> ADP + Phosphate + H+ + AIR  (cytosol_0)
   Genes: (fig|370438.4.peg.2865) or (fig|370438.4.peg.2865)

9. IMP 1,2-hydrolase (decyclizing), EC 2.1.2.3, 3.5.4.10
   H2O + IMP <-> FAICAR  (cytosol_0)
   Genes: (fig|370438.4.peg.2863) and (fig|370438.4.peg.2863)

10. Inosine 5'-monophosphate phosphohydrolase, EC 3.1.3.5, 3.1.3.99
   H2O + IMP -> Phosphate + Inosine  (cytosol_0)
   Genes: (fig|370438.4.peg.2658) or (fig|370438.4.peg.2623)

11. IMP:NAD+ oxidoreductase, EC 1.1.1.205
   H2O + NAD + IMP <-> NADH + H+ + XMP  (cytosol_0)
   Genes: fig|370438.4.peg.1483

12. Xanthosine 5'-phosphate phosphohydrolase, EC 3.1.3.5
   H2O + XMP -> Phosphate + Xanthosine  (cytosol_0)
   Genes: (fig|370438.4.peg.2658) or (fig|370438.4.peg.2623)

13. Xanthosine-5'-phosphate:ammonia ligase (AMP-forming), EC 6.3.4.1, 6.3.5.2
   ATP + NH3 + XMP -> PPi + AMP + 3 H+ + GMP  (cytosol_0)
   Genes: unknown gene

14. Guanosine 5'-monophosphate phosphohydrolase, EC 3.1.3.5
   H2O + GMP -> Phosphate + Guanosine  (cytosol_0)
   Genes: (fig|370438.4.peg.2658) or (fig|370438.4.peg.2623)

15. ATP GMP phosphotransferase, EC 2.7.4.8
   ATP + H+ + GMP <-> ADP + GDP  (cytosol_0)
   Genes: (fig|370438.4.peg.2017) or (fig|370438.4.peg.2017)

16. ATP phosphohydrolase (protein-secreting), EC 3.6.1.15, 3.6.1.3, 3.6.1.5
   H2O + ATP -> ADP + Phosphate + H+  (cytosol_0)
   Genes: fig|370438.4.peg.474

17. hypoxanthine NAD oxidoreductase, EC 1.17.1.4
   H2O + NAD + HYXN <-> NADH + H+ + XAN  (cytosol_0)
   Genes: ((fig|370438.4.peg.1700) or (fig|370438.4.peg.1739) or (fig|370438.4.peg.773) or (fig|370438.4.peg.1784)) or ((fig|370438.4.peg.1786) or (fig|370438.4.peg.1741)) or ((fig|370438.4.peg.1740) or (fig|370438.4.peg.1785) or (fig|370438.4.peg.773))

18. xanthine:NAD+ oxidoreductase, EC 1.1.1.204, 1.17.1.4
   H2O + NAD + XAN -> NADH + H+ + Urate  (cytosol_0)
   Genes: ((fig|370438.4.peg.1786) or (fig|370438.4.peg.1741)) and ((fig|370438.4.peg.773) or (fig|370438.4.peg.1785) or (fig|370438.4.peg.1740)) and ((fig|370438.4.peg.1739) or (fig|370438.4.peg.1700) or (fig|370438.4.peg.1784) or (fig|370438.4.peg.773))

19. urate 3 ribonucleoside phosphate D ribosyltransferase, EC 2.4.2.16
   Phosphate + Urate-3-ribonucleoside <-> Urate + Ribose 1-phosphate  (cytosol_0)
   Genes: fig|370438.4.peg.1360

20. XMP:pyrophosphate phosphoribosyltransferase, EC 2.4.2.22, 2.4.2.8
   PRPP + XAN -> PPi + H+ + XMP  (cytosol_0)
   Genes: fig|370438.4.peg.2874

21. ATP:adenylylsulfate 3'-phosphotransferase, EC 2.7.1.25
   ATP + APS <-> ADP + 3-phosphoadenylylsulfate + H+  (cytosol_0)
   Genes: fig|370438.4.peg.271

22. guanosine 3 5 bisdiphosphate 3 diphosphohydrolase, EC 3.1.7.2
   H2O + Guanosine 3',5'-bis(diphosphate) -> PPi + GDP  (cytosol_0)
   Genes: fig|370438.4.peg.1173

23. ATP:AMP phosphotransferase, EC 2.7.4.3
   ATP + AMP + H+ <-> 2 ADP  (cytosol_0)
   Genes: fig|370438.4.peg.1602

24. 2'-Deoxyguanosine 5'-monophosphate phosphohydrolase, EC 3.1.3.5
   H2O + dGMP -> Phosphate + Deoxyguanosine  (cytosol_0)
   Genes: (fig|370438.4.peg.2658) or (fig|370438.4.peg.2623)

25. 2 Deoxyguanosine 5 triphosphate oxydized thioredoxin 2 oxidoreductase, EC 1.17.4.2
   GTP + trdrd -> H2O + dGTP + trdox  (cytosol_0)
   Genes: (fig|370438.4.peg.2070) or (fig|370438.4.peg.2423)

26. ATP dGDP phosphotransferase, EC 2.7.4.6
   ATP + dGDP <-> ADP + dGTP  (cytosol_0)
   Genes: fig|370438.4.peg.227

27. 5 phosphoribosylamine diphosphate phospho alpha D ribosyltransferase glutamate amidating, EC 2.4.2.14
   H2O + L-Glutamine + PRPP -> PPi + L-Glutamate + H+ + 5-Phosphoribosylamine  (cytosol_0)
   Genes: (fig|370438.4.peg.2866) or (fig|370438.4.peg.1838)

28. 5-Phospho-D-ribosylamine:glycine ligase (ADP-forming), EC 6.3.4.13
   ATP + Glycine + 5-Phosphoribosylamine -> ADP + Phosphate + H+ + GAR  (cytosol_0)
   Genes: fig|370438.4.peg.2862

29. ATP GDP phosphotransferase, EC 2.7.4.6
   ATP + GDP <-> ADP + GTP  (cytosol_0)
   Genes: fig|370438.4.peg.227

30. Adenosine 5'-monophosphate phosphohydrolase, EC 3.1.3.5
   H2O + AMP -> Phosphate + Adenosine  (cytosol_0)
   Genes: (fig|370438.4.peg.2658) or (fig|370438.4.peg.2623)

31. Adenosine ribohydrolase, EC 3.2.2.1, 3.2.2.7, 3.2.2.8
   H2O + Adenosine <-> D-Ribose + Adenine  (cytosol_0)
   Genes: fig|370438.4.peg.1944

32. AMP diphosphate phospho D ribosyltransferase, EC 2.4.2.7, 2.4.2.8
   PRPP + Adenine -> PPi + AMP + H+  (cytosol_0)
   Genes: fig|370438.4.peg.1172

33. ATP:adenosine 5'-phosphotransferase, EC 2.7.1.20, 2.7.1.74
   ATP + Adenosine <-> ADP + AMP + H+  (cytosol_0)
   Genes: fig|370438.4.peg.2229

34. ATP:(d)GMP phosphotransferase, EC 2.7.4.12, 2.7.4.8
   ATP + H+ + dGMP <-> ADP + dGDP  (cytosol_0)
   Genes: (fig|370438.4.peg.2017) or (fig|370438.4.peg.2017)

35. GMP diphosphate 5 phospho alpha D ribosyltransferase, EC 2.4.2.22, 2.4.2.7, 2.4.2.8
   PRPP + Guanine -> PPi + H+ + GMP  (cytosol_0)
   Genes: fig|370438.4.peg.2874

36. 1 5 Phosphoribosyl 5 amino 4 carboxyimidazole L aspartate ligase ADP forming, EC 6.3.2.6
   ATP + L-Aspartate + 5'-Phosphoribosyl-4-carboxy-5-aminoimidazole -> ADP + Phosphate + H+ + SAICAR  (cytosol_0)
   Genes: (fig|370438.4.peg.2867) or (fig|370438.4.peg.2865)

37. ATP IDP phosphotransferase, EC 2.7.4.6
   ATP + IDP <-> ADP + ITP  (cytosol_0)
   Genes: fig|370438.4.peg.227

38. ADPribose ribophosphohydrolase, EC 3.6.1.-, 3.6.1.13, 3.6.1.21
   H2O + ADPribose -> AMP + 2 H+ + ribose-5-phosphate  (cytosol_0)
   Genes: fig|370438.4.peg.1497

39. ATP GTP 3 diphosphotransferase, EC 2.7.6.5
   ATP + GTP <-> AMP + 2 H+ + Guanosine 5'-triphosphate,3'-diphosphate  (cytosol_0)
   Genes: fig|370438.4.peg.1173

40. ATP diphosphate lyase cyclizing 3 5 cyclic AMP forming, EC 4.6.1.1
   ATP -> PPi + H+ + cAMP  (cytosol_0)
   Genes: ((fig|370438.4.peg.2940) or (fig|370438.4.peg.2008) or (fig|370438.4.peg.2939)) or ((fig|370438.4.peg.2939) or (fig|370438.4.peg.2940) or (fig|370438.4.peg.2008))

41. ATP dAMP phosphotransferase, EC 2.7.4.11, 2.7.4.3
   ATP + H+ + dAMP <-> ADP + dADP  (cytosol_0)
   Genes: fig|370438.4.peg.1602

42. ATP dADP phosphotransferase, EC 2.7.4.6
   ATP + dADP <-> ADP + dATP  (cytosol_0)
   Genes: fig|370438.4.peg.227

43. 2'-Deoxyadenosine 5'-monophosphate phosphohydrolase, EC 3.1.3.5
   H2O + dAMP -> Phosphate + Deoxyadenosine  (cytosol_0)
   Genes: (fig|370438.4.peg.2658) or (fig|370438.4.peg.2623)

44. 5-Hydroxyisourate amidohydrolase, EC 3.5.2.17
   H2O + 5-Hydroxyisourate -> H+ + 5-Hydroxy-2-oxo-4-ureido-2,5-dihydro-1H-imidazole-5-carboxylate  (cytosol_0)
   Genes: fig|370438.4.peg.2034

45. rxn04457
   5-Hydroxy-2-oxo-4-ureido-2,5-dihydro-1H-imidazole-5-carboxylate -> CO2 + (R)-Allantoin  (cytosol_0)
   Genes: unknown gene

46. Guanine aminohydrolase, EC 3.5.4.3
   H2O + H+ + Guanine -> NH3 + XAN  (cytosol_0)
   Genes: (fig|370438.4.peg.2624) or (fig|370438.4.peg.2652) or (fig|370438.4.peg.2609)

47. 2 Deoxyadenosine 5 triphosphate oxydized thioredoxin 2 oxidoreductase, EC 1.17.4.2
   ATP + trdrd -> H2O + dATP + trdox  (cytosol_0)
   Genes: (fig|370438.4.peg.2423) or (fig|370438.4.peg.2070)

Genes: fig|370438.4.peg.2874, fig|370438.4.peg.474, fig|370438.4.peg.2868, fig|370438.4.peg.1700, fig|370438.4.peg.1739, fig|370438.4.peg.773, fig|370438.4.peg.1784, fig|370438.4.peg.1786, fig|370438.4.peg.1741, fig|370438.4.peg.1740, fig|370438.4.peg.1785, fig|370438.4.peg.271, fig|370438.4.peg.1173, fig|370438.4.peg.1602, fig|370438.4.peg.2658, fig|370438.4.peg.2623, fig|370438.4.peg.2070, fig|370438.4.peg.2423, fig|370438.4.peg.1944, fig|370438.4.peg.1172, fig|370438.4.peg.2866, fig|370438.4.peg.1838, fig|370438.4.peg.227, fig|370438.4.peg.3220, fig|370438.4.peg.2017, fig|370438.4.peg.2867, fig|370438.4.peg.2865, fig|370438.4.peg.2863, fig|370438.4.peg.1497, fig|370438.4.peg.2862, fig|370438.4.peg.1360, fig|370438.4.peg.2940, fig|370438.4.peg.2008, fig|370438.4.peg.2939, fig|370438.4.peg.1483, fig|370438.4.peg.1621, fig|370438.4.peg.1622, fig|370438.4.peg.2229, fig|370438.4.peg.2034, fig|370438.4.peg.2624, fig|370438.4.peg.2652, fig|370438.4.peg.2609, fig|370438.4.peg.2864

Subsystem: Purine metabolism